One subsystem of GCA_000024265.1 (dienerlab/2026_strain_course), a genome-scale metabolic model of an organism or community that the file does not name: 21 reactions and 3 genes.

reaction | equation | compartment | EC | gene rule | PMID
Ethanol:NAD+ oxidoreductase | NAD + Ethanol ⇌ H+ + NADH + Acetaldehyde | cytosol | 1.1.1.1 | CP001726_1_2472 | -
acetaldehyde:NAD+ oxidoreductase (CoA-acetylating) | NAD + CoA + Acetaldehyde ⇌ H+ + NADH + Acetyl-CoA | cytosol | 1.2.1.10 | - | -
pyruvate ferredoxin oxidoreductase | H+ + CO2 + Acetyl-CoA + 2 Reducedferredoxin ⇌ Pyruvate + CoA + 2 Oxidizedferredoxin | cytosol | 1.2.7.1 | CP001726_1_421 | -
Glycerol:NAD+ oxidoreductase | NAD + Glycerol ⇌ H+ + NADH + D-Glyceraldehyde | cytosol | 1.1.1.21 | CP001726_1_1695 or CP001726_1_2472 | -
butanal:NAD+ oxidoreductase (CoA-acylating) | NAD + CoA + Butanal ⇌ H+ + NADH + Butyryl-CoA | cytosol | 1.2.1.10 | - | -
Retinol:NAD+ oxidoreductase | NAD + Retinol ⇌ H+ + NADH + Retinal | cytosol | 1.1.1.1 | CP001726_1_2472 | -
(R)-Mevalonate:NAD+ oxidoreductase | NADH + Mevaldate → NAD + Mevalonic acid | cytosol | 1.1.1.1 | CP001726_1_2472 | -
Propane-1,3-diol:NAD+ 1-oxidoreductase | H+ + NADH + Propanal ⇌ NAD + Optal | cytosol | 1.1.1.202 | CP001726_1_2472 | -
Phenylethylalcohol:NAD+ oxidoreductase | NAD + 2-phenylethanol ⇌ H+ + NADH + alpha-Tolualdehyde | cytosol | 1.1.1.1 | CP001726_1_2472 | -
4-Hydroxyphenylethanol:NAD+ oxidoreductase | NAD + Tyrosol ⇌ H+ + NADH + 4-Hydroxyphenylacetaldehyde | cytosol | 1.1.1.1 | CP001726_1_2472 | -
rxn03282 | NAD + 5beta-Cholestane-3alpha,7alpha,26-triol ⇌ H+ + NADH + 3alpha,7alpha-Dihydroxy-5beta-cholestan-26-al | cytosol | 1.1.1.1 | CP001726_1_2472 | -
3,4-Dihydroxyphenylethyleneglycol:NAD+ oxidoreductase | NAD + 3,4-Dihydroxyphenylethyleneglycol ⇌ H+ + NADH + 3,4-Dihydroxymandelaldehyde | cytosol | 1.1.1.1 | CP001726_1_2472 | -
3-Methylbutanol:NAD(P) oxidoreductase | NAD + Isoamyl alcohol ⇌ H+ + NADH + 3-Methylbutanal | cytosol | 1.1.1.1 | CP001726_1_2472 | -
1-hydroxymethylnaphthalene:NAD+ oxidoreductase | NAD + 1-Naphthalenemethanol ⇌ H+ + NADH + 1-Naphthaldehyde | cytosol | 1.1.1.1 | CP001726_1_2472 | -
(2-naphthyl)methanol:NAD+ oxidoreductase | NAD + (2-Naphthyl)methanol ⇌ H+ + NADH + 2-Naphthaldehyde | cytosol | 1.1.1.1 | CP001726_1_2472 | -
Trichloroethanol:NAD+ oxidoreductase | H+ + NADH + Chloral hydrate → H2O + NAD + Trichloroethanol | cytosol | 1.1.1.1 | CP001726_1_2472 | -
alcophosphamide:NAD+ oxidoreductase | H+ + NADH + Aldophosphamide ⇌ NAD + Alcophosphamide | cytosol | 1.1.1.1 | CP001726_1_2472 | -
2-phenyl-1,3-propanediol monocarbamate:NAD+ oxidoreductase | NAD + 2-Phenyl-1,3-propanediol monocarbamate ⇌ H+ + NADH + 3-Carbamoyl-2-phenylpropionaldehyde | cytosol | 1.1.1.1 | CP001726_1_2472 | -
4-hydroxy-5-phenyltetrahydro-1,3-oxazin-2-one:NAD+ oxidoreductase | NAD + 4-Hydroxy-5-phenyltetrahydro-1,3-oxazin-2-one ⇌ H+ + NADH + 5-Phenyl-1,3-oxazinane-2,4-dione | cytosol | 1.1.1.1 | CP001726_1_2472 | -
trans-3-Chloro-2-propene-1-ol:NAD+ oxidoreductase | NAD + trans-3-Chloro-2-propene-1-ol ⇌ H+ + NADH + 3-Chloroallyl aldehyde | cytosol | 1.1.1.1 | CP001726_1_2472 | -
cis-3-Chloro-2-propene-1-ol:NAD+ oxidoreductase | NAD + cis-3-Chloro-2-propene-1-ol ⇌ H+ + NADH + cis-3-Chloroallyl aldehyde | cytosol | 1.1.1.1 | CP001726_1_2472 | -

Subsystem: pyruvate fermentation to ethanol III